One subsystem of Lactobacillus plantarum strain LY-78 (Tjmoutinho/Lactobacillus), a genome-scale metabolic model of Lactiplantibacillus plantarum: 10 reactions and 11 genes.
The model file names no subsystems; reactions are grouped by the subsystem or pathway that their identifiers have in BiGG, VMH, KEGG or MetaCyc, so a group may be only a fragment of its pathway.

reaction | equation | compartment | EC | gene rule | PMID
sn-Glycero-3-phosphocholine glycerophosphohydrolase | H2O + Glycerophosphocholine -> H+ + Glycerol-3-phosphate + Choline | cytosol | 3.1.4.2, 3.1.4.46 | 1590_._293_._peg_._2776 or 1590_._293_._peg_._659 or 1590_._293_._peg_._845 | -
sn-Glycerol-3-phosphate:oxygen 2-oxidoreductase | O2 + Glycerol-3-phosphate -> H2O2 + Glycerone-phosphate | cytosol | 1.1.3.21 | 1590_._293_._peg_._1551 | -
sn-Glycerol-3-phosphate:NADP+ 2-oxidoreductase | NADP + Glycerol-3-phosphate <-> NADPH + H+ + Glycerone-phosphate | cytosol | 1.1.1.94 | 1590_._293_._peg_._1299 or 1590_._293_._peg_._1299 | -
sn-Glycerol-3-phosphate:NAD+ 2-oxidoreductase | NAD + Glycerol-3-phosphate <-> NADH + H+ + Glycerone-phosphate | cytosol | 1.1.1.8, 1.1.1.94 | 1590_._293_._peg_._1299 or 1590_._293_._peg_._1299 | -
Acyl-CoA:glycerone-phosphate O-acyltransferase | Glycerone-phosphate + Acyl-CoA <-> CoA + Acylglycerone phosphate | cytosol | 2.3.1.42 | 1590_._293_._peg_._2812 | -
sn-Glycero-3-phosphoethanolamine glycerophosphohydrolase | H2O + Glycerophosphoethanolamine <-> H+ + Glycerol-3-phosphate + Aminoethanol | cytosol | 3.1.4.2, 3.1.4.46 | 1590_._293_._peg_._2776 or 1590_._293_._peg_._659 or 1590_._293_._peg_._845 | -
CTP:sn-glycerol-3-phosphate cytidylyltransferase | CTP + Glycerol-3-phosphate <-> PPi + CDPglycerol | cytosol | 2.7.7.39 | 1590_._293_._peg_._1652 or 1590_._293_._peg_._909 | -
ethanolamine ammonia-lyase (acetaldehyde-forming) | Aminoethanol <-> NH3 + Acetaldehyde | cytosol | 4.3.1.7 | 1590_._293_._peg_._2173 | -
ATP:choline phosphotransferase | ATP + Choline <-> ADP + H+ + Phosphocholine | cytosol | 2.7.1.32 | 1590_._293_._peg_._517 | -
CTP:ethanolamine-phosphate cytidylyltransferase | CTP + Phosphoethanolamine <-> PPi + CDPethanolamine | cytosol | 2.7.7.14 | 1590_._293_._peg_._701 | -

Subsystem: Glycerophospholipid metabolism